KBase model GCF_001189495.1: Glycine, serine and threonine metabolism
Organism: Eubacterium sulci ATCC 35585
15 reactions and 11 genes.
The model file names no subsystems; reactions are grouped by the subsystem or pathway that their identifiers have in BiGG, VMH, KEGG or MetaCyc, so a group may be only a fragment of its pathway.

1. ATP:L-aspartate 4-phosphotransferase, EC 2.7.2.4
   ATP + L-Aspartate <-> ADP + 4-Phospho-L-aspartate  (cytosol)
   Genes: ADJ67_RS06445

2. L-Aspartate-4-semialdehyde:NADP+ oxidoreductase (phosphorylating), EC 1.2.1.11
   NADPH + H+ + 4-Phospho-L-aspartate -> NADP + Phosphate + L-Aspartate4-semialdehyde  (cytosol)
   Genes: ADJ67_RS04570

3. L-Homoserine:NAD+ oxidoreductase, EC 1.1.1.3
   NAD + L-Homoserine <-> NADH + H+ + L-Aspartate4-semialdehyde  (cytosol)
   Genes: ADJ67_RS04080

4. L-Homoserine:NADP+ oxidoreductase, EC 1.1.1.3
   NADP + L-Homoserine <-> NADPH + H+ + L-Aspartate4-semialdehyde  (cytosol)
   Genes: ADJ67_RS04080

5. ATP:L-homoserine O-phosphotransferase, EC 2.7.1.39
   ATP + L-Homoserine <-> ADP + H+ + O-Phospho-L-homoserine  (cytosol)
   Genes: ADJ67_RS06490

6. O-phospho-L-homoserine phosphate-lyase (adding water;L-threonine-forming), EC 4.2.3.1, 4.2.99.2
   H2O + O-Phospho-L-homoserine -> Phosphate + L-Threonine  (cytosol)
   Genes: ADJ67_RS03480

7. L-threonine acetaldehyde-lyase (glycine-forming), EC 4.1.2.5
   L-Threonine <-> Glycine + Acetaldehyde  (cytosol)
   Genes: ADJ67_RS07395

8. 5,10-Methylenetetrahydrofolate:glycine hydroxymethyltransferase, EC 2.1.2.1
   H2O + Glycine + 5-10-Methylenetetrahydrofolate <-> L-Serine + Tetrahydrofolate  (cytosol)
   Genes: ADJ67_RS03990

9. L-Serine:pyruvate aminotransferase, EC 2.6.1.51
   Pyruvate + L-Serine <-> L-Alanine + Hydroxypyruvate  (cytosol)
   Genes: ADJ67_RS03035

10. L-serine hydro-lyase [adding 1-C-(indol-3-yl)glycerol 3-phosphate; L-tryptophan and glyceraldehyde-3-phosphate-forming], EC 4.2.1.20
   L-Serine + Indoleglycerol phosphate -> H2O + L-Tryptophan + Glyceraldehyde3-phosphate  (cytosol)

11. Succinyl-CoA:glycine C-succinyl-transferase(decarboxylating), EC 2.3.1.37
   Glycine + H+ + Succinyl-CoA -> CoA + CO2 + 5-Aminolevulinate  (cytosol)

12. L-threonine ammonia-lyase (2-oxobutanoate-forming), EC 4.3.1.19
   L-Threonine -> NH3 + 2-Oxobutyrate  (cytosol)

13. 3-Phospho-D-glycerate:NAD+ 2-oxidoreductase, EC 1.1.1.95
   NAD + 3-Phosphoglycerate <-> NADH + H+ + 3-Phosphonooxypyruvate  (cytosol)
   Genes: ADJ67_RS02320

14. 3-Phosphoserine:2-oxoglutarate aminotransferase, EC 2.6.1.52
   2-Oxoglutarate + phosphoserine <-> L-Glutamate + 3-Phosphonooxypyruvate  (cytosol)
   Genes: ADJ67_RS02325

15. D-serine ammonia-lyase, EC 4.3.1.18
   D-Serine -> NH3 + Pyruvate  (cytosol)
   Genes: ADJ67_RS07240